Thiamine metabolism in Salmonella enterica subsp enterica serovar Enteritidis str 2010 1237
Subsystem of AGORA2 Salmonella enterica subsp enterica serovar Enteritidis str 2010 1237, a genome-scale metabolic model of Salmonella enterica subsp enterica serovar Enteritidis str 2010 1237, version 2.01. It holds 13 reactions and 14 genes.

1. 4-amino-5-hydroxymethyl-2-methylpyrimidine synthetase
   5-amino-1-(5-phospho-D-ribosyl)imidazole + H2O => 4-Amino-5-hydroxymethyl-2-methylpyrimidine + glycolaldehyde + 0.5 O2 + phosphate  (cytosol)
   Genes: YOU_RS0122600

2. hydroxymethylpyrimidine kinase (ATP), EC 2.7.1.49
   4-Amino-5-hydroxymethyl-2-methylpyrimidine + ATP => 4-Amino-2-methyl-5-phosphomethylpyrimidine + ADP + H+  (cytosol)
   Genes: YOU_RS0114020

3. phosphomethylpyrimidine kinase, EC 2.7.4.7
   4-Amino-2-methyl-5-phosphomethylpyrimidine + ATP => 2-Methyl-4-amino-5-hydroxymethylpyrimidine diphosphate + ADP  (cytosol)
   Genes: 1179780.3.2818_18.peg

4. thiamine-phosphate diphosphorylase, EC 2.5.1.3
   2-Methyl-4-amino-5-hydroxymethylpyrimidine diphosphate + 4-Methyl-5-(2-phosphoethyl)-thiazole + H+ => Diphosphate + Thiamin monophosphate  (cytosol)
   Genes: YOU_RS0122605

5. thiamine-phosphate kinase, EC 2.7.4.16
   ATP + Thiamin monophosphate => ADP + Thiamine diphosphate  (cytosol)
   Genes: YOU_RS0101590

6. Thiamine-phosphate diphosphorylase
   2-Methyl-4-amino-5-hydroxymethylpyrimidine diphosphate + 4-Methyl-5-[2-(phosphonooxy)ethyl]-1,3-thiazole-2-carboxylate + 2 H+ <=> CO2 + Diphosphate + Thiamin monophosphate  (cytosol)
   Genes: 1179780.3.4522_5.peg

7. 4-amino-2-methyl-5-phosphomethylpyrimidine synthetase
   5-amino-1-(5-phospho-D-ribosyl)imidazole + H2O + NAD+ => 4-Amino-2-methyl-5-phosphomethylpyrimidine + 2 Formate + 3 H+ + NADH  (cytosol)

8. 4-amino-2-methyl-5-phosphomethylpyrimidine synthetase
   5-amino-1-(5-phospho-D-ribosyl)imidazole + S-Adenosyl-L-methionine => 4-Amino-2-methyl-5-phosphomethylpyrimidine + carbon monoxide + 5-Deoxyadenosine + Formate + 2 H+ + L-methionine  (cytosol)
   Genes: 1179780.3.4521_16.peg

9. hydroxyethylthiazole kinase, EC 2.7.1.50
   4-Methyl-5-(2-hydroxyethyl)-thiazole + ATP => 4-Methyl-5-(2-phosphoethyl)-thiazole + ADP + H+  (cytosol)
   Genes: YOU_RS0114025

10. tRNA uracil 4-sulfurtransferase
   Adenylyl-[ThiS protein] + S-sulfanylcysteine-[IscS protein] + NADPH <=> AMP + HS-[IscS protein] + NADP+ + Thiocarboxy-[ThiS protein]  (cytosol)
   Genes: 1179780.3.313_21.peg

11. Thiazole synthase
   1-deoxy-D-xylulose 5-phosphate + Iminoglycine + Thiocarboxy-[ThiS protein] <=> 2-[(2R,5Z)-2-Carboxy-4-methylthiazol-5(2H)-ylidene]ethyl phosphate + 2 H2O + H+ + [ThiS protein]  (cytosol)
   Genes: 1179780.3.4525.peg

12. thiazole phosphate synthesis
   ATP + L-cysteine + 1-deoxy-D-xylulose 5-phosphate + L-tyrosine => 4-Hydroxy-benzyl alcohol + 4-Methyl-5-(2-phosphoethyl)-thiazole + L-alanine + AMP + CO2 + H2O + H+ + Diphosphate  (cytosol)
   Genes: unknown gene and YOU_RS0122615 and unknown gene and YOU_RS0122610 and unknown gene and YOU_RS0122620

13. thiamine kinase, EC 2.7.1.89
   ATP + Thiamin => ADP + H+ + Thiamin monophosphate  (cytosol)
   Genes: YOU_RS0118435